Valine, leucine and isoleucine degradation in Acinetobacter pittii TG6411
Subsystem of Acinetobacter_pittii_TG6411_SEED_model (opencobra/COBRA.papers), a genome-scale metabolic model of Acinetobacter pittii TG6411. It holds 13 reactions and 37 genes.
The model file names no subsystems; reactions are grouped by the subsystem or pathway that their identifiers have in BiGG, VMH, KEGG or MetaCyc, so a group may be only a fragment of its pathway.

reaction | equation | compartment | EC | gene rule | PMID
rxn02933_c0: (2S,3S)-3-hydroxy-2-methylbutanoyl-CoA:NAD+ oxidoreductase | NAD + 2-methyl-3-hydroxy-butyryl-CoA <=> NADH + H+ + 2-Methylacetoacetyl-CoA | cytosol_0 | 1.1.1.178, 1.1.1.35 | ((WP_017399683.1 or WP_017399765.1 or B801_RS0116395 or WP_017399136.1 or B801_RS0106485 or B801_RS0102750 or WP_017400279.1 or B801_RS0100770 or B801_RS0111840) and B801_RS0116395) or WP_017385444.1 or (WP_017400279.1 or B801_RS0106485 or B801_RS0102750 or WP_017399136.1 or B801_RS0111840 or B801_RS0100770 or WP_017399683.1 or B801_RS0116395 or WP_017399765.1) | -
rxn00676_c0: acetyl CoA propanoyl CoA 2 C acetyltransferase | Acetyl-CoA + Propionyl-CoA <=> CoA + 2-Methylacetoacetyl-CoA | cytosol_0 | 2.3.1.16, 2.3.1.9 | B801_RS0116345 or B801_RS0104690 or B801_RS0102745 or B801_RS0110235 or B801_RS0116390 | -
rxn01504_c0: S 3 Hydroxy 3 methylglutaryl CoA hydro lyase trans 3 methylglutaconyl CoA forming | HMG-CoA <=> H2O + 3-Methylglutaconyl-CoA | cytosol_0 | 4.2.1.18 | B801_RS0106405 or B801_RS0106405 | -
rxn02889_c0: 3-Methylcrotonoyl-CoA:carbon-dioxide ligase (ADP-forming) | ATP + H2CO3 + Dimethylacryloyl-CoA <=> ADP + Phosphate + H+ + 3-Methylglutaconyl-CoA | cytosol_0 | 6.4.1.4 | B801_RS0106410 or (B801_RS0106400 and unknown gene) | -
rxn01575_c0: L-Isoleucine:2-oxoglutarate aminotransferase | 2-Oxoglutarate + L-Isoleucine <=> L-Glutamate + 3MOP | cytosol_0 | 2.6.1.42 | B801_RS0116645 | -
rxn00903_c0: L-Valine:2-oxoglutarate aminotransferase | 2-Oxoglutarate + L-Valine <=> L-Glutamate + 3-Methyl-2-oxobutanoate | cytosol_0 | 2.6.1.42, 2.6.1.6 | B801_RS0116645 | -
rxn00806_c0: L-Leucine:2-oxoglutarate aminotransferase | 2-Oxoglutarate + L-Leucine <=> L-Glutamate + 4MOP | cytosol_0 | 2.6.1.42, 2.6.1.6, 2.6.1.67 | B801_RS0116645 | -
rxn02949_c0: (S)-3-Hydroxyisobutyryl-CoA hydro-lyase | H2O + Methacrylyl-CoA <=> (S)-3-Hydroxyisobutyryl-CoA | cytosol_0 | 4.2.1.17 | B801_RS0107265 or B801_RS0113345 or WP_017399921.1 or WP_017399124.1 or B801_RS0105795 or WP_017399138.1 or B801_RS0111645 or WP_017399040.1 or WP_017398697.1 or WP_017399179.1 or B801_RS0106510 or WP_017399134.1 or B801_RS0102750 or WP_017399743.1 | -
rxn03433_c0: (S)-3-Hydroxyisobutyryl-CoA hydrolase | H2O + (S)-3-Hydroxyisobutyryl-CoA => CoA + H+ + 3-Hydroxyisobutyrate | cytosol_0 | 3.1.2.4 | (B801_RS0109610 or B801_RS0111640) or (B801_RS0109610 or B801_RS0111640) | -
rxn02934_c0: (2S,3S)-3-Hydroxy-2-methylbutanoyl-CoA hydro-liase | 2-methyl-3-hydroxy-butyryl-CoA <=> H2O + Tiglyl-CoA | cytosol_0 | 4.2.1.17 | (B801_RS0113345 or WP_017399921.1 or WP_017399124.1 or B801_RS0107265 or WP_017399134.1 or B801_RS0102750 or WP_017399743.1 or B801_RS0106510 or WP_017399040.1 or WP_017398697.1 or WP_017399179.1 or B801_RS0105795 or B801_RS0111645 or WP_017399138.1) or B801_RS0116395 | -
rxn02866_c0: 3-Methylbutanoyl-CoA:(acceptor) 2,3-oxidoreductase | FADH2 + Dimethylacryloyl-CoA => FAD + H+ + Isovaleryl-CoA | cytosol_0 | 1.3.8.4, 1.3.99.10, 1.3.99.3 | B801_RS0106395 | -
rxn02925_c0: L-Alanine:3-oxopropanoate aminotransferase | L-Alanine + 3-Oxo-2-methylpropanoate <=> Pyruvate + L-3-Amino-isobutyrate | cytosol_0 | 2.6.1.18 | B801_RS0106665 | -
rxn00807_c0: (2S)-alpha-Leucine 2,3-aminomutase | L-Leucine <=> L-beta-Leucine | cytosol_0 | 5.4.3.7 | WP_017398632.1 | -